One subsystem of Results_151012_ethanol_0.25_iMM904_NADcorrected_1127_FTHFLm_g_m_n_c (tlawrence3/Tasmanian-Devil), a genome-scale metabolic model of Saccharomyces cerevisiae S288C: 23 reactions and 38 genes.
The model file names no subsystems; reactions are grouped by the subsystem or pathway that their identifiers have in BiGG, VMH, KEGG or MetaCyc, so a group may be only a fragment of its pathway.

- UDPglucose -> 1 3 beta D Glucan + UMP in the cytosol. 1 3 beta glucan synthase, encoded by ((ELO2 [YCR034W] and GSC2 [YGR032W]) and GAS2 [YLR343W]) or ((ELO2 [YCR034W] and GSC2 [YGR032W]) and GAS3 [YMR215W]) or ((ELO2 [YCR034W] and FKS3 [YMR306W]) and GAS3 [YMR215W]) or ((ELO2 [YCR034W] and FKS1 [YLR342W]) and GAS4 [YOL132W]) or ((ELO2 [YCR034W] and FKS3 [YMR306W]) and GAS4 [YOL132W]) or ((ELO2 [YCR034W] and GSC2 [YGR032W]) and GAS5 [YOL030W]) or ((ELO2 [YCR034W] and FKS1 [YLR342W]) and GAS5 [YOL030W]) or ((ELO2 [YCR034W] and FKS3 [YMR306W]) and GAS5 [YOL030W]) or ((ELO2 [YCR034W] and FKS1 [YLR342W]) and GAS2 [YLR343W]) or ((ELO2 [YCR034W] and FKS3 [YMR306W]) and GAS2 [YLR343W]) or ((ELO2 [YCR034W] and GSC2 [YGR032W]) and GAS4 [YOL132W]) or ((ELO2 [YCR034W] and FKS1 [YLR342W]) and GAS3 [YMR215W]) or ((ELO2 [YCR034W] and GSC2 [YGR032W]) and GAS1 [YMR307W]) or ((ELO2 [YCR034W] and FKS1 [YLR342W]) and GAS1 [YMR307W]) or ((ELO2 [YCR034W] and FKS3 [YMR306W]) and GAS1 [YMR307W]).
- 2 Acetaldehyde -> R Acetoin in the cytosol. Acetaldehyde condensation, encoded by PDC1 [YLR044C] or PDC6 [YGR087C] or PDC5 [YLR134W].
- Acetaldehyde -> Acetate in the cytosol. Aldehyde dehydrogenase (acetaldehyde, NADP) (EC 1.2.1.-, 1.2.1.4, 1.2.1.5), encoded by ALD6 [YPL061W].
- Pectin -> D_Galacturonate in the extracellular space. Endopolygalacturonase  extracellular, encoded by PGU1 [YJR153W].
- D Glucosamine 6 phosphate -> D Fructose 6 phosphate in the cytosol. Glucosamine-6-phosphate deaminase (EC 3.5.99.6), no gene assigned.
- D Mannose 6 phosphate <-> D Fructose 6 phosphate in the cytosol. Mannose-6-phosphate isomerase (EC 5.3.1.8), encoded by PMI40 [YER003C].
- Glycogen -> D_Glucose in the vacuole. Glucan 1 4 alpha glucosidase  vacuole, encoded by SGA1 [YIL099W].
- UDPglucose -> Glycogen + UMP in the cytosol. Glycogen synthase  UDPGlc, encoded by (GLG1 [YKR058W] and GSY2 [YLR258W]) or (GLG1 [YKR058W] and GSY1 [YFR015C]) or (GLG2 [YJL137C] and GSY1 [YFR015C]) or (GLG2 [YJL137C] and GSY2 [YLR258W]).
- Glycogen -> D_Glucose in the cytosol. Glucan 1 4 alpha glucosidase, encoded by GDB1 [YPR184W].
- UDPglucose -> 1 4 alpha D Glucosyl n + UMP in the cytosol. Glycogen  starch  synthase, encoded by (GLG1 [YKR058W] and GSY1 [YFR015C]) or (GLG2 [YJL137C] and GSY1 [YFR015C]) or (GLG1 [YKR058W] and GSY2 [YLR258W]) or (GLG2 [YJL137C] and GSY2 [YLR258W]).
- 1 4 alpha D Glucosyl n -> Glycogen in the cytosol. 1 4 alpha glucan branching enzyme, encoded by GLC3 [YEL011W].
- L_Lactaldehyde -> L_Lactate in the cytosol. Lactaldehyde dehydrogenase (EC 1.2.1.22), no gene assigned.
- D Glucose 1 phosphate <-> D Glucose 6 phosphate in the cytosol. Phosphoglucomutase (EC 5.4.2.2, 5.4.2.5, 5.4.2.8), encoded by PGM1 [YKL127W] or PGM2 [YMR105C].
- D Glucose 6 phosphate + UDPglucose -> alpha alpha Trehalose 6 phosphate + UMP in the cytosol. Alpha,alpha-trehalose-phosphate synthase (UDP-forming) (EC 2.4.1.15), encoded by (TPS1 [YBR126C] and TPS2 [YDR074W] and TSL1 [YML100W]) or (TPS1 [YBR126C] and TPS2 [YDR074W] and TPS3 [YMR261C]).
- alpha alpha Trehalose 6 phosphate -> Trehalose in the cytosol. Trehalose-phosphatase (EC 3.1.3.12), encoded by (TPS1 [YBR126C] and TPS2 [YDR074W] and TSL1 [YML100W]) or (TPS1 [YBR126C] and TPS2 [YDR074W] and TPS3 [YMR261C]).
- Trehalose -> 2 D_Glucose in the cytosol. Alpha,alpha-trehalase (EC 3.2.1.28), encoded by NTH1 [YDR001C] or NTH2 [YBR001C].
- D Mannose 1 phosphate <-> D Mannose 6 phosphate in the cytosol. Phosphomannomutase (EC 5.4.2.8), encoded by SEC53 [YFL045C].
- D_Ribose -> alpha D Ribose 5 phosphate in the cytosol. Ribokinase (EC 2.7.1.15), encoded by RBK1 [YCR036W].
- L_Sorbitol -> L_Sorbose in the cytosol. L sorbitol dehydrogenase  L sorbose producing (EC 1.1.1.14), encoded by SOR1 [YJR159W].
- Trehalose -> 2 D_Glucose in the vacuole. Alpha alpha trehalase  vacuolar (EC 3.2.1.28), encoded by ATH1 [YPR026W].
- D_Xylulose -> D Xylulose 5 phosphate in the cytosol. Xylulokinase (EC 2.7.1.17), encoded by XKS1 [YGR194C].
- Glycerol 3 phosphate -> Glycerol in the cytosol. Glycerol-3-phosphatase (EC 3.1.3.2, 3.1.3.21), encoded by GPP2 [YER062C] or GPP1 [YIL053W].
- Glycerol -> Glycerol 3 phosphate in the cytosol. Glycerol kinase (EC 2.7.1.30), encoded by GUT1 [YHL032C].

Genes: ELO2, GSC2, GAS2, GAS3, FKS3, FKS1, GAS4, GAS5, GAS1, PDC1, PDC6, PDC5, ALD6, PGU1, GPP2, GPP1, GLC3, GDB1, SGA1, GLG1, GSY2, GSY1, GLG2, GUT1, PMI40, PGM1, PGM2, SEC53, RBK1, SOR1, TPS1, TPS2, TSL1, TPS3, NTH1, NTH2, ATH1, XKS1

Subsystem: Alternate Carbon Metabolism